One subsystem of Gut microbiome atlas model msp_0858, a genome-scale metabolic model of [Clostridium] sp. CAG:433 (metagenomic species pangenome msp_0858): 15 reactions.
The model file names no subsystems; reactions are grouped by the subsystem or pathway that their identifiers have in BiGG, VMH, KEGG or MetaCyc, so a group may be only a fragment of its pathway.

reaction | equation | compartment | EC | gene rule | PMID
Hexosaminidase | H2O + Chitobiose -> 2 N-Acetyl-D-glucosamine | cytosol | 3.2.1.52 | - | -
CTP:N-acylneuraminate cytidylyltransferase | CTP + Neu5Ac -> PPi + CMP-N-acetylneuraminate | cytosol | 2.7.7.43 | - | -
D-Glucosamine 1-phosphate 1,6-phosphomutase | D-Glucosamine1-phosphate <-> D-Glucosamine phosphate | cytosol | 5.4.2.10, 5.4.2.2 | - | -
CDP-4-dehydro-3,6-dideoxy-D-glucose:NAD+ 3-oxydoreductase | NADH + H+ + CDP-4-dehydro-6-deoxy-D-glucose -> H2O + NAD + CDP-4-dehydro-3,6-dideoxy-D-glucose | cytosol | 1.17.1.1 | - | -
CDP-4-dehydro-3,6-dideoxy-D-glucose:NADP+ 3-oxydoreductase | NADPH + H+ + CDP-4-dehydro-6-deoxy-D-glucose -> H2O + NADP + CDP-4-dehydro-3,6-dideoxy-D-glucose | cytosol | 1.17.1.1 | - | -
CTP:N-acylneuraminate cytidylyltransferase | CTP + NeuNGc -> PPi + CMP-NeuNGc | cytosol | 2.7.7.43 | - | -
Acetyl-CoA:D-glucosamine-1-phosphate N-acetyltransferase | Acetyl-CoA + D-Glucosamine1-phosphate -> CoA + H+ + N-Acetyl-D-glucosamine1-phosphate | cytosol | 2.3.1.157, 2.3.1.4 | - | -
UTP:N-acetyl-alpha-D-glucosamine-1-phosphate uridylyltransferase | UTP + N-Acetyl-D-glucosamine1-phosphate <-> PPi + UDP-N-acetylglucosamine | cytosol | 2.7.7.23 | - | -
UDP-N-acetyl-D-glucosamine 2-epimerase | UDP-N-acetylglucosamine <-> UDP-N-acetyl-D-mannosamine | cytosol | 5.1.3.14 | - | -
rxn01953 | H2O + UDP-N-acetyl-D-mannosamine -> UDP + N-Acetyl-D-mannosamine | cytosol | 3.1.4.-, 5.1.3.14 | - | -
UDP-N-acetyl-D-mannosamine:NAD+ 1-oxidoreductase | H2O + 2 NAD + UDP-N-acetyl-D-mannosamine -> 2 NADH + 3 H+ + UDP-N-acetyl-D-mannosaminouronate | cytosol | 1.1.1.- | - | -
Phosphoenolpyruvate:UDP-N-acetyl-D-glucosamine | UDP-N-acetylglucosamine + Phosphoenolpyruvate <-> Phosphate + H+ + UDP-N-acetylglucosamine enolpyruvate | cytosol | 2.5.1.7 | - | -
UDP-N-acetylmuramate:NADP+ oxidoreductase | NADH + H+ + UDP-N-acetylglucosamine enolpyruvate -> NAD + UDP-MurNAc | cytosol | 1.1.1.158 | - | -
UDP-N-acetylmuramate:NADP+ oxidoreductase | NADPH + H+ + UDP-N-acetylglucosamine enolpyruvate -> NADP + UDP-MurNAc | cytosol | 1.1.1.158 | - | -
rxn07476 | Undecaprenylphosphate + UDP-L-Ara4FN <-> UDP + Undecaprenyl phosphate alpha-L-Ara4FN | cytosol | 2.7.8.- | - | -

Subsystem: Amino sugar and nucleotide sugar metabolism